Aminoacyl-tRNA biosynthesis in Bacteroides faecis (metagenomic species pangenome msp_0019)
Subsystem of Gut microbiome atlas model msp_0019, a genome-scale metabolic model of Bacteroides faecis (metagenomic species pangenome msp_0019). It holds 18 reactions.
The model file names no subsystems; reactions are grouped by the subsystem or pathway that their identifiers have in BiGG, VMH, KEGG or MetaCyc, so a group may be only a fragment of its pathway.

- ATP + H+ + L-Tyrosine + tRNA(Tyr) -> PPi + AMP + L-Tyrosyl-tRNA(Tyr) in the cytosol. L-Tyrosine:tRNA(Tyr) ligase (AMP-forming) (EC 6.1.1.1), no gene assigned.
- ATP + L-Alanine + H+ + tRNA(Ala) -> PPi + AMP + L-Alanyl-tRNA in the cytosol. L-Alanine:tRNA(Ala) ligase (AMP-forming) (EC 6.1.1.7), no gene assigned.
- ATP + L-Arginine + H+ + tRNA(Arg) -> PPi + AMP + L-Arginyl-tRNA in the cytosol. L-Arginine:tRNA(Arg) ligase (AMP-forming) (EC 6.1.1.19), no gene assigned.
- ATP + H+ + L-Asparagine + tRNA(Asn) -> PPi + AMP + Asn-tRNA(Asn) in the cytosol. L-Asparagine:tRNA(Asn) ligase (AMP-forming) (EC 6.1.1.22), no gene assigned.
- ATP + H+ + L-Cysteine + tRNA(Cys) -> PPi + AMP + L-Cysteinyl-tRNA(Cys) in the cytosol. L-Cysteine:tRNA(Cys) ligase (AMP-forming) (EC 6.1.1.16), no gene assigned.
- ATP + L-Glutamine + H+ + tRNA(Gln) -> PPi + AMP + Gln-tRNA(Gln) in the cytosol. L-Glutamine:tRNA(Gln) ligase (AMP-forming) (EC 6.1.1.18), no gene assigned.
- ATP + Glycine + H+ + tRNA(Gly) -> PPi + AMP + Glycyl-tRNA(Gly) in the cytosol. Glycine:tRNA(Gly) ligase (AMP-forming) (EC 6.1.1.14), no gene assigned.
- ATP + H+ + L-Histidine + tRNA(His) -> PPi + AMP + L-Histidyl-tRNA(His) in the cytosol. L-Histidine:tRNA(His) ligase (AMP-forming) (EC 6.1.1.21), no gene assigned.
- ATP + H+ + L-Isoleucine + tRNA(Ile) -> PPi + AMP + L-Isoleucyl-tRNA(Ile) in the cytosol. L-Isoleucine:tRNA(Ile) ligase (AMP-forming) (EC 6.1.1.5), no gene assigned.
- ATP + H+ + L-Leucine + tRNA(Leu) -> PPi + AMP + L-Leucyl-tRNA in the cytosol. L-Leucine:tRNA(Leu) ligase (AMP-forming) (EC 6.1.1.4), no gene assigned.
- ATP + L-Methionine + H+ + tRNA(Met) -> PPi + AMP + L-Methionyl-tRNA in the cytosol. L-Methionine:tRNAMet ligase (AMP-forming) (EC 6.1.1.10), no gene assigned.
- ATP + L-Phenylalanine + H+ + tRNA(Phe) -> PPi + AMP + L-Phenylalanyl-tRNA(Phe) in the cytosol. L-Phenylalanine:tRNA(Ala) ligase (AMP-forming) (EC 6.1.1.20), no gene assigned.
- ATP + H+ + L-Proline + tRNA(Pro) -> PPi + AMP + L-Prolyl-tRNA(Pro) in the cytosol. L-Proline:tRNA(Pro) ligase (AMP-forming) (EC 6.1.1.15), no gene assigned.
- ATP + L-Serine + tRNA(Ser) -> PPi + AMP + L-Seryl-tRNA(Ser) in the cytosol. L-Serine:tRNA(Ser) ligase (AMP-forming) (EC 6.1.1.11), no gene assigned.
- ATP + L-Threonine + tRNA(Thr) -> PPi + AMP + L-Threonyl-tRNA(Thr) in the cytosol. L-Threonine:tRNA(Thr) ligase (AMP-forming) (EC 6.1.1.3), no gene assigned.
- ATP + L-Tryptophan + H+ + tRNA(Trp) -> PPi + AMP + L-Tryptophanyl-tRNA(Trp) in the cytosol. L-Tryptophan -tRNA(Trp) ligase (AMP-forming) (EC 6.1.1.2), no gene assigned.
- ATP + H+ + L-Valine + tRNA(Val) -> PPi + AMP + L-Valyl-tRNA(Val) in the cytosol. L-Valine:tRNAVal ligase (AMP-forming) (EC 6.1.1.9), no gene assigned.
- ATP + L-Aspartate + H+ + tRNA(Asp) -> PPi + AMP + L-Aspartyl-tRNA(Asp) in the cytosol. L-Aspartate:tRNA(Asp) ligase (AMP-forming) (EC 6.1.1.12, 6.1.1.23), no gene assigned.